Path2Models BMID000000140712: Naphthalene degradation
Organism: Neisseria meningitidis serogroup B (strain MC58)
2 reactions and 3 genes.
The model assigns no subsystems; reactions are grouped by the KEGG pathway of their KEGG reaction, so a group may be only a fragment of its pathway. Arrows are two-way because the pipeline did not curate directions.

1. 1-hydroxymethylnaphthalene:NAD+ oxidoreductase, EC 1.1.1.1
   H(+) + NADH(2-) + 1-naphthaldehyde ⇌ (1-naphthyl)methanol + NAD(+)  (intracellular)
   Genes: NMB0546 or NMB1304 or NMB1395
   KEGG R06917

2. (2-naphthyl)methanol:NAD+ oxidoreductase, EC 1.1.1.1, 1.1.1.90
   H(+) + NADH(2-) + 2-naphthaldehyde ⇌ (2-naphthyl)methanol + NAD(+)  (intracellular)
   Genes: NMB0546 or NMB1304 or NMB1395
   KEGG R06927

Genes: NMB0546, NMB1304, NMB1395